A_muciniphila_BAA835 (cumbof/muODE): NAD de novo biosynthesis IV (anaerobic)
Organism: an organism or community that the file does not name
6 reactions and 3 genes.

reaction | equation | compartment | EC | gene rule | PMID
rxn00105_c0: ATP:nicotinamide-nucleotide adenylyltransferase | ATP + Nicotinamide ribonucleotide <-> PPi + NAD | cytosol | 2.7.7.18 | - | -
rxn02988_c0: glycerone phosphate:iminosuccinate alkyltransferase (cyclizing) | Iminoaspartate + Glycerone-phosphate -> 2 H2O + Phosphate + Quinolinate | cytosol | 2.5.1.72 | NC_010655_1_2160 | -
rxn02402_c0: Nicotinate-nucleotide:pyrophosphate phosphoribosyltransferase (carboxylating) | H+ + PRPP + Quinolinate -> PPi + CO2 + Nicotinate ribonucleotide | cytosol | 2.4.2.19 | NC_010655_1_1265 | -
rxn02155_c0: ATP:nicotinamide-nucleotide adenylyltransferase | ATP + Nicotinate ribonucleotide <-> PPi + Deamido-NAD | cytosol | 2.7.7.18 | - | -
rxn00138_c0: deamido-NAD+:ammonia ligase (AMP-forming) | NH3 + ATP + Deamido-NAD -> PPi + 2 H+ + NAD + AMP | cytosol | 6.3.5.1 | NC_010655_1_624 | -
rxn00190_c0: Deamido-NAD+:L-glutamine amido-ligase (AMP-forming) | H2O + ATP + Deamido-NAD + L-Glutamine -> PPi + 2 H+ + NAD + AMP + L-Glutamate | cytosol | 6.3.5.1 | NC_010655_1_624 | -

Genes: NC_010655_1_624, NC_010655_1_1265, NC_010655_1_2160